# Metabolic pathways - Mucilaginibacter jinjuensis (part 5 of 7)
KEGG pathway mjj01100
Organism: Mucilaginibacter jinjuensis (Prokaryotes > Bacteria > Bacteroidota > Mucilaginibacter)
Derived from the reference map by orthology, which does not show that the pathway is active here.

Further reactions
- Anthraniloyl-CoA <=> 2-Methylquinolin-4-ol. Anthraniloyl-CoA + 2 Malonyl-CoA <=> 2-Methylquinolin-4-ol + 3 CO2 + 3 CoA (R12049, EC 2.3.1.-). Catalysed by acyl carrier protein: PQO05_01965, PQO05_25960, PQO05_26065.
- Indoleglycerol phosphate <=> Indole. Indoleglycerol phosphate <=> Indole + D-Glyceraldehyde 3-phosphate (R02340, EC 4.2.1.20). Catalysed by tryptophan synthase alpha chain: trpA; tryptophan synthase beta chain: trpB.
- D-4'-Phosphopantothenate <=> (R)-4'-Phosphopantothenoyl-L-cysteine. CTP + D-4'-Phosphopantothenate + L-Cysteine <=> CMP + Diphosphate + (R)-4'-Phosphopantothenoyl-L-cysteine (R04231, EC 6.3.2.5). Catalysed by phosphopantothenoylcysteine decarboxylase / phosphopantothenate---cysteine ligase: coaBC (PQO05_23010).
- (R)-4'-Phosphopantothenoyl-L-cysteine <=> Pantetheine 4'-phosphate. (R)-4'-Phosphopantothenoyl-L-cysteine <=> Pantetheine 4'-phosphate + CO2 (R03269, EC 4.1.1.36). Catalysed by phosphopantothenoylcysteine decarboxylase / phosphopantothenate---cysteine ligase: coaBC.
- Pantetheine 4'-phosphate <=> Dephospho-CoA. ATP + Pantetheine 4'-phosphate <=> Diphosphate + Dephospho-CoA (R03035, EC 2.7.7.3). Catalysed by pantetheine-phosphate adenylyltransferase: coaD (PQO05_12325).
- Acetate <=> Acetyl-CoA. ATP + Acetate + CoA <=> AMP + Diphosphate + Acetyl-CoA (R00235, EC 6.2.1.1). Catalysed by acetyl-CoA synthetase: acs (PQO05_21245).
- 5,10-Methylenetetrahydrofolate <=> 5-Methyltetrahydrofolate. 5-Methyltetrahydrofolate + NAD+ <=> 5,10-Methylenetetrahydrofolate + NADH + H+ (R07168, EC 1.5.1.54). Catalysed by methylenetetrahydrofolate reductase (NADH): metF (PQO05_25900).
- 2-Oxo-3-hydroxy-4-phosphobutanoate <=> O-Phospho-4-hydroxy-L-threonine. O-Phospho-4-hydroxy-L-threonine + 2-Oxoglutarate <=> 2-Oxo-3-hydroxy-4-phosphobutanoate + L-Glutamate (R05085, EC 2.6.1.52). Catalysed by phosphoserine aminotransferase: serC.
- 3-Amino-2-oxopropyl phosphate <=> Pyridoxine phosphate. 3-Amino-2-oxopropyl phosphate + 1-Deoxy-D-xylulose 5-phosphate <=> Pyridoxine phosphate + Orthophosphate + 2 H2O (R05838, EC 2.6.99.2). Catalysed by pyridoxine 5-phosphate synthase: PQO05_23640.
- Pyridoxine phosphate <=> Pyridoxal phosphate. Pyridoxine phosphate + Oxygen <=> Hydrogen peroxide + Pyridoxal phosphate (R00278, EC 1.4.3.5). Catalysed by pyridoxamine 5'-phosphate oxidase: pdxH (PQO05_18915).
- D-Glyceraldehyde 3-phosphate <=> 3-Phospho-D-glycerate. D-Glyceraldehyde 3-phosphate + NADP+ + H2O <=> 3-Phospho-D-glycerate + NADPH + H+ (R01058, EC 1.2.1.9). Catalysed by glyceraldehyde-3-phosphate dehydrogenase (NADP+): PQO05_00415.
- Thiamin monophosphate <=> Thiamine. Thiamin monophosphate + H2O <=> Thiamine + Orthophosphate (R02135, EC 3.1.3.100). Catalysed by ribosome biogenesis GTPase / thiamine phosphate phosphatase: rsgA (PQO05_25930).
- UDP-N-acetyl-alpha-D-glucosamine <=> UDP-2-acetamido-2,6-dideoxy-beta-L-arabino-hexos-4-ulose. UDP-N-acetyl-alpha-D-glucosamine <=> UDP-2-acetamido-2,6-dideoxy-beta-L-arabino-hexos-4-ulose + H2O (R09697, EC 4.2.1.115). Catalysed by UDP-N-acetylglucosamine 4,6-dehydratase: PQO05_04310.
- L-Threonine <=> 2-Oxobutanoate. L-Threonine <=> 2-Oxobutanoate + Ammonia (R00996, EC 4.3.1.19). Catalysed by threonine dehydratase: ilvA (PQO05_21590).
- (Gal)1 (GlcNAc)2 (S)1 <=> (Gal)1 (GlcNAc)1 (S)1. G13074 + H2O <=> G01391 + N-Acetyl-D-glucosamine (R07809, EC 3.2.1.52). Catalysed by hexosaminidase: PQO05_12425.
- (Gal)1 (GlcNAc)2 (S)2 <=> (Gal)1 (GlcNAc)1 (S)1. G13073 + H2O <=> G01391 + N-Acetyl-D-glucosamine 6-sulfate (R07810, EC 3.2.1.52). Catalysed by hexosaminidase: PQO05_12425.
- L-Cystathionine <=> L-Cysteine. L-Cystathionine + H2O <=> L-Cysteine + Ammonia + 2-Oxobutanoate (R01001, EC 4.4.1.1). Catalysed by cystathionine gamma-lyase: PQO05_15705.
- 7,8-Dihydroneopterin 3'-triphosphate <=> 6-Pyruvoyltetrahydropterin. 7,8-Dihydroneopterin 3'-triphosphate <=> 6-Pyruvoyltetrahydropterin + Triphosphate (R04286, EC 4.2.3.12). Catalysed by 6-pyruvoyltetrahydropterin/6-carboxytetrahydropterin synthase: PQO05_25300.
- N-Acetyl-D-mannosamine 6-phosphate <=> N-Acetylneuraminate 9-phosphate. N-Acetylneuraminate 9-phosphate + Orthophosphate <=> N-Acetyl-D-mannosamine 6-phosphate + Phosphoenolpyruvate + H2O (R04435, EC 2.5.1.56). Catalysed by N-acetylneuraminate synthase: PQO05_17985.
- Ammonia <=> L-Glutamine. ATP + L-Glutamate + Ammonia <=> ADP + Orthophosphate + L-Glutamine (R00253, EC 6.3.1.2). Catalysed by glutamine synthetase: PQO05_17325, PQO05_19150, PQO05_24480.
- Phosphoenolpyruvate <=> (2R)-O-Phospho-3-sulfolactate. (2R)-O-Phospho-3-sulfolactate <=> Sulfite + Phosphoenolpyruvate (R07476, EC 4.4.1.19). Catalysed by phosphosulfolactate synthase: PQO05_25805.
- (2R)-O-Phospho-3-sulfolactate <=> (2R)-3-Sulfolactate. (2R)-O-Phospho-3-sulfolactate + H2O <=> (2R)-3-Sulfolactate + Orthophosphate (R05789, EC 3.1.3.71). Catalysed by 2-phosphosulfolactate phosphatase: PQO05_26105.
- N-Acetylornithine <=> L-Ornithine. N-Acetylornithine + H2O <=> Acetate + L-Ornithine (R00669, EC 3.5.1.16). Catalysed by acetylornithine deacetylase: PQO05_00765, PQO05_21005.
- D-Glucuronate <=> D-Fructuronate (R01482, EC 5.3.1.12). Catalysed by glucuronate isomerase: uxaC (PQO05_24235), uxaC (PQO05_24575).
- D-Mannonate <=> 2-Dehydro-3-deoxy-D-gluconate. D-Mannonate <=> 2-Dehydro-3-deoxy-D-gluconate + H2O (R05606, EC 4.2.1.8). Catalysed by mannonate dehydratase: uxuA (PQO05_09800), uxuA (PQO05_20655).
- 3-(4-Hydroxyphenyl)pyruvate <=> Homogentisate. 3-(4-Hydroxyphenyl)pyruvate + Oxygen <=> Homogentisate + CO2 (R02521, EC 1.13.11.27). Catalysed by 4-hydroxyphenylpyruvate dioxygenase: hppD (PQO05_06415).
- Homogentisate <=> 4-Maleylacetoacetate. Homogentisate + Oxygen <=> 4-Maleylacetoacetate (R02519, EC 1.13.11.5). Catalysed by homogentisate 1,2-dioxygenase: PQO05_06410.
- 3-Oxopropanoate <=> Acetyl-CoA. 3-Oxopropanoate + CoA + NAD+ <=> Acetyl-CoA + CO2 + NADH + H+ (R00705, EC 1.2.1.18, 1.2.1.27). Catalysed by malonate-semialdehyde dehydrogenase (acetylating) / methylmalonate-semialdehyde dehydrogenase: PQO05_14110.
- 3-Oxopropanoate <=> Acetyl-CoA. 3-Oxopropanoate + CoA + NADP+ <=> Acetyl-CoA + CO2 + NADPH + H+ (R00706, EC 1.2.1.18). Catalysed by malonate-semialdehyde dehydrogenase (acetylating) / methylmalonate-semialdehyde dehydrogenase: PQO05_14110.
- D-Galacturonate <=> D-Tagaturonate (R01983, EC 5.3.1.12). Catalysed by glucuronate isomerase: uxaC.
- D-Altronate <=> 2-Dehydro-3-deoxy-D-gluconate. D-Altronate <=> 2-Dehydro-3-deoxy-D-gluconate + H2O (R01540, EC 4.2.1.7). Catalysed by altronate hydrolase: PQO05_09130, PQO05_24580.
- L-Serine <=> Pyruvate. L-Serine <=> Pyruvate + Ammonia (R00220, EC 4.3.1.17, 4.3.1.19). Catalysed by L-serine dehydratase: PQO05_02780; threonine dehydratase: ilvA.
- 8-Amino-7-(carboxyamino)nonanoate <=> Dethiobiotin. 8-Amino-7-(carboxyamino)nonanoate + ATP <=> Dethiobiotin + ADP + Orthophosphate (R12934, EC 6.3.3.3). Catalysed by dethiobiotin synthetase: bioD.
- L-Histidine <=> Hercynine. L-Histidine + 3 S-Adenosyl-L-methionine + H+ <=> Hercynine + 3 S-Adenosyl-L-homocysteine (R01169, EC 2.1.1.44). Catalysed by L-histidine Nalpha-methyltransferase: PQO05_25015.
- 1D-myo-Inositol 3-phosphate <=> myo-Inositol. 1D-myo-Inositol 3-phosphate + H2O <=> myo-Inositol + Orthophosphate (R01187, EC 3.1.3.25). Catalysed by myo-inositol-1(or 4)-monophosphatase: PQO05_16245.
- L-Arginine <=> Agmatine. L-Arginine <=> Agmatine + CO2 (R00566, EC 4.1.1.19). Catalysed by arginine decarboxylase: PQO05_15170.
- (S)-Malate <=> Pyruvate + CO2. (S)-Malate + NADP+ <=> Pyruvate + CO2 + NADPH + H+ (R00216, EC 1.1.1.40). Catalysed by malate dehydrogenase (oxaloacetate-decarboxylating)(NADP+): PQO05_02705.
- 1-Acyl-sn-glycerol 3-phosphate <=> Phosphatidate. Phosphatidate + CoA <=> 1-Acyl-sn-glycerol 3-phosphate + Acyl-CoA (R02241, EC 2.3.1.51). Catalysed by 1-acyl-sn-glycerol-3-phosphate acyltransferase: PQO05_02265.
- (S)-1-Pyrroline-5-carboxylate <=> L-Proline. L-Proline + NAD+ <=> (S)-1-Pyrroline-5-carboxylate + NADH + H+ (R01248, EC 1.5.1.2). Catalysed by pyrroline-5-carboxylate reductase: proC.
- alpha-Carotene <=> Zeinoxanthin. alpha-Carotene + 2 Reduced ferredoxin + H+ + Oxygen <=> Zeinoxanthin + 2 Oxidized ferredoxin + H2O (R07530, EC 1.14.15.24). Catalysed by beta-carotene 3-hydroxylase: PQO05_21310.
- alpha-D-Glucose 6-phosphate <=> D-Glucose 1-phosphate. D-Glucose 1-phosphate <=> alpha-D-Glucose 6-phosphate (R00959, EC 5.4.2.2). Catalysed by phosphoglucomutase: PQO05_07070.
- Pectin <=> Pectate. Pectin + n H2O <=> n Methanol + Pectate (R02362, EC 3.1.1.11). Catalysed by pectinesterase: PQO05_24600, PQO05_24605.
- L-Ornithine <=> D-Ornithine (R00672, EC 5.1.1.10). Catalysed by amino-acid racemase: PQO05_20555.
- L-Arogenate <=> L-Phenylalanine. L-Arogenate <=> L-Phenylalanine + H2O + CO2 (R00691, EC 4.2.1.51). Catalysed by prephenate dehydratase: PQO05_19770.
- N-Acetyl-D-mannosamine <=> N-Acetylneuraminate. N-Acetylneuraminate + Orthophosphate <=> N-Acetyl-D-mannosamine + Phosphoenolpyruvate + H2O (R01804, EC 2.5.1.56). Catalysed by N-acetylneuraminate synthase: PQO05_17985.
- D-Glucose 1-phosphate <=> D-Glucose 6-phosphate (R08639, EC 5.4.2.2). Catalysed by phosphoglucomutase: PQO05_07070.
- Hexadecanoic acid <=> Palmitoyl-CoA. ATP + Hexadecanoic acid + CoA <=> AMP + Palmitoyl-CoA + Diphosphate (R01280, EC 6.2.1.3). Catalysed by long-chain-fatty-acid---CoA ligase: PQO05_11405, PQO05_16635.
- Ubiquinone + NADH + H+ => Ubiquinol + NAD+. Ubiquinone + NADH + H+ + 4 H+ <=> Ubiquinol + NAD+ + 4 H+ (R11945, EC 7.1.1.2). Catalysed by NADH-quinone oxidoreductase subunit E: PQO05_02345; NADH-quinone oxidoreductase subunit F: nuoF (PQO05_02350); NADH-quinone oxidoreductase subunit G: PQO05_02360; NADH-quinone oxidoreductase subunit H: nuoH (PQO05_02365), nuoH (PQO05_08405); NADH-quinone oxidoreductase subunit I: PQO05_02370, PQO05_08410; NADH-quinone oxidoreductase subunit J: PQO05_02375; NADH-quinone oxidoreductase subunit K: nuoK (PQO05_02380), nuoK (PQO05_08420); NADH-quinone oxidoreductase subunit L: nuoL (PQO05_02385); NADH-quinone oxidoreductase subunit M: PQO05_02390, PQO05_08430; NADH-quinone oxidoreductase subunit N: PQO05_02395.
- D-Ribose 5-phosphate <=> 5-Phospho-alpha-D-ribose 1-diphosphate. ATP + D-Ribose 5-phosphate <=> AMP + 5-Phospho-alpha-D-ribose 1-diphosphate (R01049, EC 2.7.6.1). Catalysed by ribose-phosphate pyrophosphokinase: PQO05_03445, prs (PQO05_06145).
- 2-Oxoadipate <=> Glutaryl-CoA. 2-Oxoadipate + CoA + NAD+ <=> Glutaryl-CoA + CO2 + NADH + H+ (R01933, EC 1.2.1.-). Catalysed by dihydrolipoyl dehydrogenase: lpdA; 2-oxoglutarate dehydrogenase E2 component (dihydrolipoamide succinyltransferase): PQO05_14580, odhB.
- Malonyl-[acyl-carrier protein] + Hexadecanoyl-[acp] <=> 3-Oxostearoyl-[acp]. Hexadecanoyl-[acp] + Malonyl-[acyl-carrier protein] <=> 3-Oxostearoyl-[acp] + Acyl-carrier protein + CO2 (R07762, EC 2.3.1.179, 2.3.1.41). Catalysed by 3-oxoacyl-[acyl-carrier-protein] synthase I: PQO05_26040, PQO05_26050; 3-oxoacyl-[acyl-carrier-protein] synthase II: fabF.
- 3-Oxostearoyl-[acp] <=> (3R)-3-Hydroxyoctadecanoyl-[acyl-carrier protein]. 3-Oxostearoyl-[acp] + NADPH + H+ <=> (3R)-3-Hydroxyoctadecanoyl-[acyl-carrier protein] + NADP+ (R07763, EC 1.1.1.100). Catalysed by 3-oxoacyl-[acyl-carrier protein] reductase: PQO05_00715, fabG, PQO05_05355, PQO05_05360, PQO05_10340, PQO05_19860, PQO05_24670, PQO05_25495.
- (3R)-3-Hydroxyoctadecanoyl-[acyl-carrier protein] <=> (2E)-Octadecenoyl-[acp]. (3R)-3-Hydroxyoctadecanoyl-[acyl-carrier protein] <=> (2E)-Octadecenoyl-[acp] + H2O (R07764, EC 2.3.1.-, 4.2.1.-). Catalysed by 3-hydroxyacyl-[acyl-carrier-protein] dehydratase: PQO05_25950.
- (2E)-Octadecenoyl-[acp] <=> Octadecanoyl-[acyl-carrier protein]. (2E)-Octadecenoyl-[acp] + NADH + H+ <=> Octadecanoyl-[acyl-carrier protein] + NAD+ (R07765, EC 1.3.1.9). Catalysed by enoyl-[acyl-carrier protein] reductase I: PQO05_23050.
- Retinol <=> Retinal. Retinol + NAD+ <=> Retinal + NADH + H+ (R02124, EC 1.1.1.1). Catalysed by S-(hydroxymethyl)glutathione dehydrogenase / alcohol dehydrogenase: PQO05_04830, PQO05_17455.
- Links beta-Carotene and Zeaxanthin. beta-Carotene + 4 Reduced ferredoxin + 2 H+ + 2 Oxygen <=> Zeaxanthin + 4 Oxidized ferredoxin + 2 H2O (R09747, EC 1.14.15.24). Catalysed by beta-carotene 3-hydroxylase: PQO05_21310.
- Zeaxanthin <=> Adonixanthin. Zeaxanthin + 2 Reduced acceptor + 2 Oxygen <=> Adonixanthin + 2 Acceptor + 3 H2O (R07571, EC 1.14.99.64). Catalysed by beta-carotene/zeaxanthin 4-ketolase: PQO05_23405.
- Adonixanthin <=> Astaxanthin. Adonixanthin + 2 Reduced acceptor + 2 Oxygen <=> Astaxanthin + 2 Acceptor + 3 H2O (R07573, EC 1.14.99.64). Catalysed by beta-carotene/zeaxanthin 4-ketolase: PQO05_23405.
- CoA <=> Acyl-carrier protein. CoA + Apo-[acyl-carrier protein] <=> Adenosine 3',5'-bisphosphate + Acyl-carrier protein (R01625, EC 2.7.8.7). Catalysed by holo-[acyl-carrier protein] synthase: acpS (PQO05_25245).
- Hexadecanoyl-[acp] <=> Hexadecenoyl-[acyl-carrier protein]. Hexadecanoyl-[acp] + 2 Reduced ferredoxin + Oxygen + 2 H+ <=> Hexadecenoyl-[acyl-carrier protein] + 2 Oxidized ferredoxin + 2 H2O (R08161, EC 1.14.19.2). Catalysed by acyl-[acyl-carrier protein] desaturase: PQO05_23200.
- Acetoacetyl-CoA <=> (S)-3-Hydroxybutanoyl-CoA. (S)-3-Hydroxybutanoyl-CoA + NADP+ <=> Acetoacetyl-CoA + NADPH + H+ (R01976, EC 1.1.1.157). Catalysed by 3-hydroxybutyryl-CoA dehydrogenase: PQO05_15195.
- Crotonoyl-CoA <=> Butanoyl-CoA. Butanoyl-CoA + NAD+ <=> Crotonoyl-CoA + NADH + H+ (R01171, EC 1.3.1.44). Catalysed by enoyl-[acyl-carrier protein] reductase / trans-2-enoyl-CoA reductase (NAD+): PQO05_00565.
- 3-Oxopropanoate <=> beta-Alanine. beta-Alanine + 2-Oxoglutarate <=> 3-Oxopropanoate + L-Glutamate (R00908, EC 2.6.1.55). Catalysed by taurine---2-oxoglutarate transaminase: PQO05_14115.
- Propanoyl-CoA <=> Propanoyl phosphate. Propanoyl-CoA + Orthophosphate <=> Propanoyl phosphate + CoA (R00921, EC 2.3.1.8). Catalysed by phosphate acetyltransferase: pta.
- Propanoyl-CoA <=> 2-Methylacetoacetyl-CoA. Propanoyl-CoA + Acetyl-CoA <=> CoA + 2-Methylacetoacetyl-CoA (R00927, EC 2.3.1.16). Catalysed by acetyl-CoA acyltransferase: PQO05_16625.
- L-Glutamate <=> L-Glutamine. L-Glutamine + H2O <=> L-Glutamate + Ammonia (R00256, EC 3.5.1.2, 6.3.5.5). Catalysed by glutaminase: glsA (PQO05_11010); carbamoyl-phosphate synthase large subunit: carB; carbamoyl-phosphate synthase small subunit: carA; phosphoribosylformylglycinamidine synthase subunit PurQ / glutaminase: purQ.
- 2-Oxoglutaramate <=> 2-Oxoglutarate. 2-Oxoglutaramate + H2O <=> 2-Oxoglutarate + Ammonia (R00269, EC 3.5.1.3). Catalysed by omega-amidase: PQO05_15460.
- L-Glutamate <=> D-Glutamate (R00260, EC 5.1.1.3). Catalysed by glutamate racemase: murI (PQO05_08400).
- 2-Oxoglutarate <=> L-Glutamate. 2 L-Glutamate + NADP+ <=> L-Glutamine + 2-Oxoglutarate + NADPH + H+ (R00114, EC 1.4.1.13). Catalysed by glutamate synthase (NADPH) large chain: gltB; glutamate synthase (NADPH) small chain: PQO05_11975.
- L-Glutamate <=> (S)-1-Pyrroline-5-carboxylate. (S)-1-Pyrroline-5-carboxylate + NAD+ + 2 H2O <=> L-Glutamate + NADH + H+ (R00707, EC 1.2.1.88). Catalysed by 1-pyrroline-5-carboxylate dehydrogenase: pruA.
- 2-Oxoglutarate <=> L-Glutamate. L-Glutamate + NAD+ + H2O <=> 2-Oxoglutarate + Ammonia + NADH + H+ (R00243, EC 1.4.1.3). Catalysed by glutamate dehydrogenase (NAD(P)+): PQO05_18690.
- (4R)-4-Hydroxy-2-oxoglutarate <=> L-erythro-4-Hydroxyglutamate. L-erythro-4-Hydroxyglutamate + 2-Oxoglutarate <=> (4R)-4-Hydroxy-2-oxoglutarate + L-Glutamate (R05052, EC 2.6.1.1). Catalysed by aspartate aminotransferase: PQO05_15085, PQO05_19890.
- L-erythro-4-Hydroxyglutamate <=> L-1-Pyrroline-3-hydroxy-5-carboxylate. L-1-Pyrroline-3-hydroxy-5-carboxylate + NAD+ + 2 H2O <=> L-erythro-4-Hydroxyglutamate + NADH + H+ (R04444, EC 1.2.1.88). Catalysed by 1-pyrroline-5-carboxylate dehydrogenase: pruA.
- L-erythro-4-Hydroxyglutamate <=> L-1-Pyrroline-3-hydroxy-5-carboxylate. L-1-Pyrroline-3-hydroxy-5-carboxylate + NADP+ + 2 H2O <=> L-erythro-4-Hydroxyglutamate + NADPH + H+ (R04445, EC 1.2.1.88). Catalysed by 1-pyrroline-5-carboxylate dehydrogenase: pruA.
- L-erythro-4-Hydroxyglutamate <=> L-4-Hydroxyglutamate semialdehyde. L-erythro-4-Hydroxyglutamate + NADH + H+ <=> L-4-Hydroxyglutamate semialdehyde + NAD+ + H2O (R05051, EC 1.2.1.88). Catalysed by 1-pyrroline-5-carboxylate dehydrogenase: pruA.
- Glycine <=> L-2-Amino-3-oxobutanoic acid. Acetyl-CoA + Glycine <=> CoA + L-2-Amino-3-oxobutanoic acid (R00371, EC 2.3.1.29). Catalysed by glycine C-acetyltransferase: PQO05_05495, PQO05_21360, kbl (PQO05_23510).
- Glycine <=> L-Threonine. L-Threonine <=> Glycine + Acetaldehyde (R00751, EC 4.1.2.48). Catalysed by threonine aldolase: PQO05_18845.
- alpha-Aminopropiononitrile <=> Alanine. alpha-Aminopropiononitrile + 2 H2O <=> Alanine + Ammonia (R03542, EC 3.5.5.1). Catalysed by nitrilase: PQO05_09220.
- gamma-Amino-gamma-cyanobutanoate <=> Glutamate. gamma-Amino-gamma-cyanobutanoate + 2 H2O <=> Glutamate + Ammonia (R01887, EC 3.5.5.1). Catalysed by nitrilase: PQO05_09220.
- Acetate <=> Acetyl adenylate. ATP + Acetate <=> Diphosphate + Acetyl adenylate (R00316, EC 6.2.1.1). Catalysed by acetyl-CoA synthetase: acs.
- Acetyl adenylate <=> Acetyl-CoA. Acetyl adenylate + CoA <=> AMP + Acetyl-CoA (R00236, EC 6.2.1.1). Catalysed by acetyl-CoA synthetase: acs.
- Methylphosphonate <=> alpha-D-Ribose 1-methylphosphonate 5-triphosphate. ATP + Methylphosphonate <=> alpha-D-Ribose 1-methylphosphonate 5-triphosphate + Adenine (R10185, EC 2.7.8.37). Catalysed by alpha-D-ribose 1-methylphosphonate 5-triphosphate synthase subunit PhnL: PQO05_11765; alpha-D-ribose 1-methylphosphonate 5-triphosphate synthase subunit PhnI: PQO05_11750.
- alpha-D-Ribose 1-methylphosphonate 5-phosphate <=> alpha-D-Ribose 1,2-cyclic phosphate 5-phosphate. alpha-D-Ribose 1-methylphosphonate 5-phosphate + S-Adenosyl-L-methionine + Reduced acceptor <=> alpha-D-Ribose 1,2-cyclic phosphate 5-phosphate + Methane + L-Methionine + 5'-Deoxyadenosine + Acceptor (R10204, EC 4.7.1.1). Catalysed by alpha-D-ribose 1-methylphosphonate 5-phosphate C-P lyase: PQO05_11755.
- alpha-D-Ribose 1,2-cyclic phosphate 5-phosphate <=> D-Ribose 1,5-bisphosphate. alpha-D-Ribose 1,2-cyclic phosphate 5-phosphate + H2O <=> D-Ribose 1,5-bisphosphate (R10205, EC 3.1.4.55). Catalysed by phosphoribosyl 1,2-cyclic phosphate phosphodiesterase: PQO05_20960.
- D-Ribose 1,5-bisphosphate <=> 5-Phospho-alpha-D-ribose 1-diphosphate. D-Ribose 1,5-bisphosphate + ATP <=> 5-Phospho-alpha-D-ribose 1-diphosphate + ADP (R06836, EC 2.7.4.23). Catalysed by ribose 1,5-bisphosphokinase: phnN (PQO05_11725).
- Acetyl phosphate <=> Acetate. Acetyl phosphate + H2O <=> Acetate + Orthophosphate (R00317, EC 3.6.1.7). Catalysed by acylphosphatase: PQO05_02655.
- Pyruvate <=> Acetyl-CoA. Pyruvate + CoA + NAD+ <=> Acetyl-CoA + CO2 + NADH + H+ (R00209, EC 1.2.1.104). Catalysed by pyruvate dehydrogenase E1 component subunit alpha: pdhA (PQO05_25140); pyruvate dehydrogenase E1 component subunit beta: PQO05_26275; dihydrolipoyl dehydrogenase: lpdA; pyruvate dehydrogenase E2 component (dihydrolipoyllysine-residue acetyltransferase): PQO05_25135.
- Pyruvate <=> (R)-Lactate. (R)-Lactate + NAD+ <=> Pyruvate + NADH + H+ (R00704, EC 1.1.1.28). Catalysed by D-lactate dehydrogenase: PQO05_09645.
- Pyruvate <=> L-Cysteine. L-Cysteine + H2O <=> Hydrogen sulfide + Pyruvate + Ammonia (R00782, EC 4.4.1.1). Catalysed by cystathionine gamma-lyase: PQO05_15705.
- L-Cystine <=> Thiocysteine. L-Cystine + H2O <=> Pyruvate + Ammonia + Thiocysteine (R02408, EC 4.4.1.1). Catalysed by cystathionine gamma-lyase: PQO05_15705.
- L-Cysteate <=> 3-Sulfopyruvate. L-Cysteate + 2-Oxoglutarate <=> 3-Sulfopyruvate + L-Glutamate (R02433, EC 2.6.1.1). Catalysed by aspartate aminotransferase: PQO05_15085, PQO05_19890.
- D-Alanine <=> D-Alanyl-D-alanine. ATP + 2 D-Alanine <=> ADP + Orthophosphate + D-Alanyl-D-alanine (R01150, EC 6.3.2.4). Catalysed by D-alanine-D-alanine ligase: PQO05_16385.
- Pyruvate <=> Mercaptopyruvate. Mercaptopyruvate + Thioredoxin <=> Hydrogen sulfide + Pyruvate + Thioredoxin disulfide (R03105, EC 2.8.1.2). Catalysed by thiosulfate/3-mercaptopyruvate sulfurtransferase: PQO05_03495.
- L-Cysteine <=> D-Cysteine (R00903, EC 5.1.1.10). Catalysed by amino-acid racemase: PQO05_20555.
- Pyruvate <=> Acetate. Pyruvate + Ubiquinone + H2O <=> Acetate + Ubiquinol + CO2 (R03145, EC 1.2.5.1). Catalysed by pyruvate dehydrogenase (quinone): PQO05_21695.
- 3-Sulfinylpyruvate <=> 3-Sulfino-L-alanine. 3-Sulfino-L-alanine + 2-Oxoglutarate <=> 3-Sulfinylpyruvate + L-Glutamate (R02619, EC 2.6.1.1). Catalysed by aspartate aminotransferase: PQO05_15085, PQO05_19890.
- L-Cysteine + [Enzyme]-cysteine <=> [Enzyme]-S-sulfanylcysteine. [Enzyme]-cysteine + L-Cysteine <=> [Enzyme]-S-sulfanylcysteine + L-Alanine (R07460, EC 2.8.1.7). Catalysed by cysteine desulfurase: PQO05_09290, PQO05_19110.
- Taurine <=> Sulfoacetaldehyde. Taurine + 2-Oxoglutarate <=> Sulfoacetaldehyde + L-Glutamate (R01684, EC 2.6.1.55). Catalysed by taurine---2-oxoglutarate transaminase: PQO05_14115.
- Mercaptopyruvate <=> L-Cysteine. L-Cysteine + 2-Oxoglutarate <=> Mercaptopyruvate + Glutamate (R00896, EC 2.6.1.1). Catalysed by aspartate aminotransferase: PQO05_15085, PQO05_19890.
- Phosphoenolpyruvate <=> Pyruvate. Nucleoside triphosphate + Pyruvate <=> NDP + Phosphoenolpyruvate (R02320, EC 2.7.1.40). Catalysed by pyruvate kinase: pyk.
- Oxaloacetate <=> L-Aspartate. L-Aspartate + H2O + Oxygen <=> Oxaloacetate + Ammonia + Hydrogen peroxide (R00357, EC 1.4.3.16). Catalysed by L-aspartate oxidase: nadB.
- 2-Oxoglutarate <=> Succinyl-CoA. 2-Oxoglutarate + CoA + NAD+ <=> Succinyl-CoA + CO2 + NADH + H+ (R08549, EC 1.2.1.105). Catalysed by 2-oxoglutarate dehydrogenase E1 component: PQO05_22135; dihydrolipoyl dehydrogenase: lpdA; 2-oxoglutarate dehydrogenase E2 component (dihydrolipoamide succinyltransferase): PQO05_14580, odhB.
- D-Glutamate <=> D-Glutamine. D-Glutamine + H2O <=> D-Glutamate + Ammonia (R01579, EC 3.5.1.2). Catalysed by glutaminase: glsA; phosphoribosylformylglycinamidine synthase subunit PurQ / glutaminase: purQ.
- L-Glutamine <=> D-Glutamine (R00579, EC 5.1.1.10). Catalysed by amino-acid racemase: PQO05_20555.
- 2-Hydroxy-6-oxoocta-2,4,7-trienoate <=> 3-Vinylcatechol. 3-Vinylcatechol + Oxygen <=> 2-Hydroxy-6-oxoocta-2,4,7-trienoate (R05404, EC 1.13.11.2). Catalysed by catechol 2,3-dioxygenase: PQO05_08275.
- (S)-Methylmalonate semialdehyde <=> Propanoyl-CoA. (S)-Methylmalonate semialdehyde + CoA + NAD+ <=> Propanoyl-CoA + CO2 + NADH + H+ (R00935, EC 1.2.1.27). Catalysed by malonate-semialdehyde dehydrogenase (acetylating) / methylmalonate-semialdehyde dehydrogenase: PQO05_14110.
- Phenylpyruvate <=> 2-Hydroxyphenylacetate. Phenylpyruvate + Oxygen <=> 2-Hydroxyphenylacetate + CO2 (R01372, EC 1.13.11.27). Catalysed by 4-hydroxyphenylpyruvate dioxygenase: hppD.
- 2-Phenylacetamide <=> Phenylacetic acid. 2-Phenylacetamide + H2O <=> Phenylacetic acid + Ammonia (R02540, EC 3.5.1.4). Catalysed by amidase: PQO05_04115.
- L-Phenylalanine <=> 2-Phenylacetamide. L-Phenylalanine + Oxygen <=> 2-Phenylacetamide + CO2 (R00698, EC 1.11.1.21). Catalysed by catalase-peroxidase: katG (PQO05_12170).
- L-Phenylalanine <=> L-Tyrosine. Tetrahydrobiopterin + L-Phenylalanine + Oxygen <=> Dihydrobiopterin + L-Tyrosine + H2O (R01795, EC 1.14.16.1). Catalysed by phenylalanine-4-hydroxylase: PQO05_06345.
- Mandelonitrile <=> Prunasin. Prunasin + H2O <=> Mandelonitrile + D-Glucose (R02558, EC 3.2.1.21). Catalysed by beta-glucosidase: PQO05_01420, PQO05_09565, PQO05_11260, PQO05_11455, PQO05_11490, PQO05_13110, bglX (PQO05_14205), PQO05_16885, PQO05_17920, PQO05_20560, bglX (PQO05_23485); beta-glucosidase: PQO05_13750.
- Prunasin <=> Amygdalin. Prunasin + D-Glucose <=> Amygdalin + H2O (R02985, EC 3.2.1.21). Catalysed by beta-glucosidase: PQO05_01420, PQO05_09565, PQO05_11260, PQO05_11455, PQO05_11490, PQO05_13110, bglX, PQO05_16885, PQO05_17920, PQO05_20560; beta-glucosidase: PQO05_13750.
- Quercetin <=> Isoquercitrin. Isoquercitrin + H2O <=> Quercetin + beta-D-Glucose (R13065, EC 3.2.1.21). Catalysed by beta-glucosidase: PQO05_01420, PQO05_09565, PQO05_11260, PQO05_11455, PQO05_11490, PQO05_13110, bglX, PQO05_16885, PQO05_17920, PQO05_20560; beta-glucosidase: PQO05_13750.
- 4-Coumaryl alcohol <=> p-Hydroxyphenyl lignin (R04007, EC 1.11.1.21). Catalysed by catalase-peroxidase: katG.
- Coniferyl alcohol <=> Guaiacyl lignin (R02596, EC 1.11.1.21). Catalysed by catalase-peroxidase: katG.
- Sinapyl alcohol <=> Syringyl lignin (R03919, EC 1.11.1.21). Catalysed by catalase-peroxidase: katG.
- Itaconate <=> Itaconyl-CoA. ATP + Itaconate + CoA <=> ADP + Orthophosphate + Itaconyl-CoA (R02404, EC 6.2.1.5). Catalysed by succinyl-CoA synthetase alpha subunit: sucD; succinyl-CoA synthetase beta subunit: sucC.
- GTP <=> Guanosine 3'-diphosphate 5'-triphosphate. ATP + GTP <=> AMP + Guanosine 3'-diphosphate 5'-triphosphate (R00429, EC 2.7.6.5). Catalysed by GTP diphosphokinase / guanosine-3',5'-bis(diphosphate) 3'-diphosphatase: PQO05_08535.
- Guanosine 3'-diphosphate 5'-triphosphate <=> Guanosine 3',5'-bis(diphosphate). Guanosine 3'-diphosphate 5'-triphosphate + H2O <=> Guanosine 3',5'-bis(diphosphate) + Orthophosphate (R03409, EC 3.6.1.11, 3.6.1.40). Catalysed by exopolyphosphatase / guanosine-5'-triphosphate,3'-diphosphate pyrophosphatase: PQO05_13800.
- Guanosine 3',5'-bis(diphosphate) <=> GDP. Guanosine 3',5'-bis(diphosphate) + H2O <=> GDP + Diphosphate (R00336, EC 3.1.7.2). Catalysed by GTP diphosphokinase / guanosine-3',5'-bis(diphosphate) 3'-diphosphatase: PQO05_08535.
- GDP <=> GTP. GTP + Pyruvate <=> GDP + Phosphoenolpyruvate (R00430, EC 2.7.1.40). Catalysed by pyruvate kinase: pyk.
- Guanine <=> GMP. GMP + Diphosphate <=> Guanine + 5-Phospho-alpha-D-ribose 1-diphosphate (R01229, EC 2.4.2.8). Catalysed by hypoxanthine phosphoribosyltransferase: hpt (PQO05_26450).
- Xanthine <=> Xanthosine 5'-phosphate. Xanthosine 5'-phosphate + Diphosphate <=> Xanthine + 5-Phospho-alpha-D-ribose 1-diphosphate (R02142, EC 2.4.2.8). Catalysed by hypoxanthine phosphoribosyltransferase: hpt.
- Xanthosine 5'-phosphate <=> Xanthosine. Xanthosine 5'-phosphate + H2O <=> Xanthosine + Orthophosphate (R02719, EC 3.1.3.5). Catalysed by 5'-nucleotidase: PQO05_16570; 5'/3'-nucleotidase: surE.
- Xanthosine <=> Xanthine. Xanthosine + Orthophosphate <=> Xanthine + alpha-D-Ribose 1-phosphate (R02297, EC 2.4.2.1). Catalysed by purine-nucleoside phosphorylase: PQO05_03830; purine/pyrimidine-nucleoside phosphorylase: PQO05_12260.
- dGTP <=> dGMP. dGTP + H2O <=> dGMP + Diphosphate (R01855, EC 3.6.1.-). Catalysed by XTP/dITP diphosphohydrolase: PQO05_24155.
- dGTP <=> Deoxyguanosine. dGTP + H2O <=> Deoxyguanosine + Triphosphate (R01856, EC 3.1.5.1). Catalysed by dGTPase: PQO05_19430.
- Deoxyguanosine <=> dGMP. dGMP + H2O <=> Deoxyguanosine + Orthophosphate (R01968, EC 3.1.3.5). Catalysed by 5'-nucleotidase: PQO05_16570; 5'/3'-nucleotidase: surE.
- Deoxyguanosine <=> Guanine. Deoxyguanosine + Orthophosphate <=> Guanine + 2-Deoxy-D-ribose 1-phosphate (R01969, EC 2.4.2.1). Catalysed by purine-nucleoside phosphorylase: PQO05_03830.
- Dihydrofolate <=> Folate. Dihydrofolate + NAD+ <=> Folate + NADH + H+ (R02235, EC 1.5.1.3). Catalysed by dihydrofolate reductase: PQO05_09325.
- Folate <=> Tetrahydrofolate. Tetrahydrofolate + 2 NAD+ <=> Folate + 2 NADH + 2 H+ (R00937, EC 1.5.1.3). Catalysed by dihydrofolate reductase: PQO05_09325.
